Riboflavin metabolism in Streptococcus thermophilus JIM 8232
Subsystem of Path2Models BMID000000142727, a genome-scale metabolic model of Streptococcus thermophilus JIM 8232. It holds 3 reactions and 1 gene.
The model assigns no subsystems; reactions are grouped by the KEGG pathway of their KEGG reaction, so a group may be only a fragment of its pathway. Arrows are two-way because the pipeline did not curate directions.

1. ATP:FMN adenylyltransferase (MNXR55426_i), EC 2.7.7.2
   H(+) + ATP + flavin mononucleotide <=> diphosphate(3-) + FAD  (intracellular)
   Genes: STH8232_1198

2. ATP:riboflavin 5'-phosphotransferase (MNXR55877_i), EC 2.7.1.26
   H(+) + flavin mononucleotide + ADP <=> riboflavin + ATP  (intracellular)
   Genes: STH8232_1198

3. CTP:riboflavin 5'-phosphotransferase (MNXR57281_i), EC 2.7.1.161
   H(+) + CDP + flavin mononucleotide <=> riboflavin + CTP(3-)  (intracellular)
   Genes: STH8232_1198